Carbon fixation in photosynthetic organisms in Salmonella enterica subsp. enterica serovar Typhimurium str. U288
Subsystem of Path2Models BMID000000142610, a genome-scale metabolic model of Salmonella enterica subsp. enterica serovar Typhimurium str. U288. It holds 20 reactions and 45 genes.
The model assigns no subsystems; reactions are grouped by the KEGG pathway of their KEGG reaction, so a group may be only a fragment of its pathway. Arrows are two-way because the pipeline did not curate directions.

1. D-fructose-1,6-bisphosphate D-glyceraldehyde-3-phosphate-lyase (glycerone-phosphate-forming) (MNXR2184_i), EC 4.1.2.13
   D-fructofuranose 1,6-bisphosphate(4-) <-> D-glyceraldehyde 3-phosphate + glycerone phosphate  (intracellular)
   Genes: STU288_15525 or MetaCyc_GH9O_692_MONOMER or MetaCyc_GH9O_880_MONOMER or MetaCyc_GH9O_3619_MONOMER or MetaCyc_GH9O_3816_MONOMER or MetaCyc_GH9O_4688_MONOMER or MetaCyc_GH9O_4971_MONOMER or MetaCyc_GH9O_5042_MONOMER
   KEGG R01068, R01070

2. D-glyceraldehyde-3-phosphate:NAD+ oxidoreductase (phosphorylating) (MNXR2549_i), EC 1.2.1.12, 1.2.1.13, 1.2.1.59
   H(+) + NADH(2-) + 3-phosphonato-D-glyceroyl phosphate(4-) <-> D-glyceraldehyde 3-phosphate + NAD(+) + phosphate  (intracellular)
   Genes: STU288_02775 or MetaCyc_GH9O_3818_MONOMER
   KEGG R01061

3. D-glyceraldehyde-3-phosphate aldose-ketose-isomerase (MNXR5115_i), EC 5.3.1.1
   glycerone phosphate <-> D-glyceraldehyde 3-phosphate  (intracellular)
   Genes: STU288_20555 or MetaCyc_GH9O_5045_MONOMER
   KEGG R01015

4. Sedoheptulose-7-phosphate:D-glyceraldehyde-3-phosphate glycolaldehyde transferase (MNXR56324_i), EC 2.2.1.1
   sedoheptulose 7-phosphate(2-) + D-glyceraldehyde 3-phosphate <-> D-xylulose 5-phosphate(2-) + D-ribose 5-phosphate  (intracellular)
   Genes: STU288_08080 or STU288_08085 or STU288_08735 or STU288_15565 or MetaCyc_GH9O_476_MONOMER or MetaCyc_GH9O_3825_MONOMER
   KEGG R01641

5. D-ribose-5-phosphate aldose-ketose-isomerase (MNXR55894_i), EC 5.3.1.20, 5.3.1.6
   D-ribulose 5-phosphate(2-) <-> D-ribose 5-phosphate  (intracellular)
   Genes: STU288_15500 or MetaCyc_GH9O_3808_MONOMER
   KEGG R01056

6. D-Ribulose-5-phosphate 3-epimerase (MNXR4653_i), EC 5.1.3.1
   D-xylulose 5-phosphate(2-) <-> D-ribulose 5-phosphate(2-)  (intracellular)
   Genes: STU288_17615 or STU288_20550 or MetaCyc_GH9O_4323_MONOMER
   KEGG R01529

7. ATP:D-ribulose-5-phosphate 1-phosphotransferase (MNXR8268_i), EC 2.7.1.19
   H(+) + D-ribulose 1,5-bisphosphate(4-) + ADP <-> D-ribulose 5-phosphate(2-) + ATP  (intracellular)
   Genes: STU288_17520
   KEGG R01523

8. D-Fructose 6-phosphate:D-glyceraldehyde-3-phosphate glycolaldehyde transferase (MNXR35646_i), EC 2.2.1.1
   D-xylulose 5-phosphate(2-) + D-erythrose 4-phosphate(2-) <-> D-glyceraldehyde 3-phosphate + beta-D-fructofuranose 6-phosphate(2-)  (intracellular)
   Genes: STU288_08080 or STU288_08085 or STU288_08735 or STU288_15565 or MetaCyc_GH9O_476_MONOMER or MetaCyc_GH9O_3825_MONOMER
   KEGG R01067, R01830

9. D-glyceraldehyde-3-phosphate:NADP+ oxidoreductase (phosphorylating) (MNXR2550_i), EC 1.2.1.13, 1.2.1.59
   H(+) + 3-phosphonato-D-glyceroyl phosphate(4-) + NADPH <-> NADP(+) + D-glyceraldehyde 3-phosphate + phosphate  (intracellular)
   Genes: STU288_02775
   KEGG R01063

10. (S)-Malate:NADP+ oxidoreductase(oxaloacetate-decarboxylating) (MNXR3471_i), EC 1.1.1.38, 1.1.1.39, 1.1.1.40, 4.1.1.3
   CO(2) + pyruvate + NADPH <-> NADP(+) + (S)-malate  (intracellular)
   Genes: STU288_08725 or MetaCyc_GH9O_479_MONOMER or MetaCyc_GH9O_1730_MONOMER or MetaCyc_GH9O_4175_MONOMER
   KEGG R00216

11. (S)-malate:NAD+ oxidoreductase (MNXR3464_i), EC 1.1.1.299, 1.1.1.37, 1.1.1.38
   H(+) + NADH(2-) + oxaloacetate <-> NAD(+) + (S)-malate  (intracellular)
   Genes: STU288_17015
   KEGG R00342

12. (S)-malate:NAD+ oxidoreductase (decarboxylating) (MNXR3470_i), EC 1.1.1.38, 1.1.1.39, 1.1.1.40, 4.1.1.3
   NAD(+) + (S)-malate <-> NADH(2-) + CO(2) + pyruvate  (intracellular)
   Genes: STU288_04175 or STU288_08725 or MetaCyc_GH9O_479_MONOMER or MetaCyc_GH9O_1730_MONOMER or MetaCyc_GH9O_4175_MONOMER
   KEGG R00214

13. ATP:oxaloacetate carboxy-lyase (transphosphorylating;phosphoenolpyruvate-forming) (MNXR4383_i), EC 4.1.1.49
   CO(2) + ADP + phosphoenolpyruvate <-> ATP + oxaloacetate  (intracellular)
   Genes: STU288_17700 or STU288_20750 or MetaCyc_GH9O_4345_MONOMER or MetaCyc_GH9O_5094_MONOMER
   KEGG R00341

14. phosphate:oxaloacetate carboxy-lyase (adding phosphate;phosphoenolpyruvate-forming) (MNXR4381_i), EC 4.1.1.31
   H(+) + oxaloacetate + phosphate <-> CO(2) + H2O + phosphoenolpyruvate  (intracellular)
   Genes: STU288_20750 or STU288_17700
   KEGG R00345

15. (S)-malate:NADP+ oxidoreductase (MNXR3468_i), EC 1.1.1.299, 1.1.1.82
   H(+) + oxaloacetate + NADPH <-> NADP(+) + (S)-malate  (intracellular)
   Genes: STU288_17015 or MetaCyc_GH9O_1730_MONOMER or MetaCyc_GH9O_4175_MONOMER
   KEGG R00343

16. L-Aspartate:2-oxoglutarate aminotransferase (MNXR32641_i), EC 2.6.1.1
   oxaloacetate + L-glutamate <-> 2-oxoglutarate + L-aspartate(1-)  (intracellular)
   Genes: STU288_08035 or MetaCyc_GH9O_5222_MONOMER
   KEGG R00355

17. L-Alanine:2-oxoglutarate aminotransferase (MNXR32635_i), EC 2.6.1.2
   pyruvate + L-glutamate <-> 2-oxoglutarate + L-alanine zwitterion  (intracellular)
   Genes: STU288_08035
   KEGG R00258

18. D-Fructose-1,6-bisphosphate 1-phosphohydrolase (MNXR39683_i), EC 3.1.3.11
   H2O + D-fructofuranose 1,6-bisphosphate(4-) <-> beta-D-fructofuranose 6-phosphate(2-) + phosphate  (intracellular)
   Genes: STU288_20575 or STU288_22150 or STU288_02955 or STU288_16475 or STU288_20460 or MetaCyc_GH9O_5050_MONOMER or MetaCyc_GH9O_5545_MONOMER
   KEGG R00762, R04780

19. Sedoheptulose 1,7-bisphosphate D-glyceraldehyde-3-phosphate-lyase (MNXR2186_i), EC 4.1.2.-, 4.1.2.13
   D-erythrose 4-phosphate(2-) + glycerone phosphate <-> sedoheptulose 1,7-bisphosphate(4-)  (intracellular)
   Genes: STU288_15525
   KEGG R01829

20. ATP:3-phospho-D-glycerate 1-phosphotransferase (MNXR4189_i), EC 2.7.2.3
   3-phosphonato-D-glyceroyl phosphate(4-) + ADP <-> 3-phospho-D-glycerate + ATP  (intracellular)
   Genes: STU288_15530 or MetaCyc_GH9O_3817_MONOMER
   KEGG R01512

Genes: STU288_15525, MetaCyc_GH9O_692_MONOMER, MetaCyc_GH9O_880_MONOMER, MetaCyc_GH9O_3619_MONOMER, MetaCyc_GH9O_3816_MONOMER, MetaCyc_GH9O_4688_MONOMER, MetaCyc_GH9O_4971_MONOMER, MetaCyc_GH9O_5042_MONOMER, STU288_02775, MetaCyc_GH9O_3818_MONOMER, STU288_20555, MetaCyc_GH9O_5045_MONOMER, STU288_20575, STU288_22150, STU288_02955, STU288_16475, STU288_20460, MetaCyc_GH9O_5050_MONOMER, MetaCyc_GH9O_5545_MONOMER, STU288_15530, MetaCyc_GH9O_3817_MONOMER, STU288_17700, STU288_20750, MetaCyc_GH9O_4345_MONOMER, MetaCyc_GH9O_5094_MONOMER, STU288_17015, STU288_08080, STU288_08085, STU288_08735, STU288_15565, MetaCyc_GH9O_476_MONOMER, MetaCyc_GH9O_3825_MONOMER, STU288_15500, MetaCyc_GH9O_3808_MONOMER, STU288_17615, STU288_20550, MetaCyc_GH9O_4323_MONOMER, STU288_08035, STU288_04175, STU288_08725, MetaCyc_GH9O_479_MONOMER, MetaCyc_GH9O_1730_MONOMER, MetaCyc_GH9O_4175_MONOMER, STU288_17520, MetaCyc_GH9O_5222_MONOMER